Path2Models BMID000000140849: Alanine, aspartate and glutamate metabolism
Organism: Alicyclobacillus acidocaldarius (strain Tc-4-1)
28 reactions and 21 genes.
The model assigns no subsystems; reactions are grouped by the KEGG pathway of their KEGG reaction, so a group may be only a fragment of its pathway. Arrows are two-way because the pipeline did not curate directions.

reaction | equation | compartment | EC | gene rule | PMID
5-phosphoribosylamine:diphosphate phospho-alpha-D-ribosyltransferase (glutamate-amidating) | H2O + L-glutamine zwitterion + 5-phosphoribosyl diphosphate <=> diphosphate(3-) + 5-phosphonato-D-ribosylaminium(1-) + L-glutamate | intracellular | 2.4.2.14 | TC41_0525 | -
hydrogen-carbonate:L-glutamine amido-ligase (ADP-forming, carbamate-phosphorylating) | H2O + 2 ATP + L-glutamine zwitterion + bicarbonate <=> 2 H(+) + carbamoyl phosphate(2-) + 2 ADP + L-glutamate + phosphate | intracellular | 6.3.5.5 | TC41_1234 or TC41_1235 | -
carbamoyl-phosphate:L-aspartate carbamoyltransferase | H(+) + N-carbamoyl-L-aspartate(2-) + phosphate <=> carbamoyl phosphate(2-) + L-aspartate(1-) | intracellular | 2.1.3.2 | TC41_1232 | -
IMP:L-aspartate ligase (GDP-forming) | H(+) + IMP(2-) + L-aspartate(1-) + GTP <=> 2 H(+) + GDP(2-) + N(6)-(1,2-dicarboxylatoethyl)-AMP(4-) + phosphate | intracellular | 6.3.4.4 | TC41_2546 | -
N6-(1,2-dicarboxyethyl)AMP AMP-lyase (fumarate-forming) | AMP + fumarate(2-) <=> N(6)-(1,2-dicarboxylatoethyl)-AMP(4-) | intracellular | 4.3.2.2 | TC41_0520 | -
L-aspartate:L-glutamine amido-ligase (AMP-forming) | H2O + ATP + L-glutamine zwitterion + L-aspartate(1-) <=> H(+) + diphosphate(3-) + AMP + L-asparagine zwitterion + L-glutamate | intracellular | 6.3.5.4 | TC41_0124 or TC41_1135 | -
L-aspartate:ammonia ligase (AMP-forming) | H(+) + diphosphate(3-) + AMP + L-asparagine zwitterion <=> NH4(+) + ATP + L-aspartate(1-) | intracellular | 6.3.1.1, 6.3.5.4 | TC41_0124 | -
L-aspartate 4-carboxy-lyase (L-alanine-forming) | H(+) + L-aspartate(1-) <=> CO(2) + L-alanine zwitterion | intracellular | 4.1.1.12 | TC41_0858 | -
L-Alanine:NAD+ oxidoreductase (deaminating) | H2O + L-alanine zwitterion + NAD(+) <=> H(+) + NADH(2-) + NH4(+) + pyruvate | intracellular | 1.4.1.1 | TC41_0996 | -
Succinate-semialdehyde:NAD+ oxidoreductase | 2 H(+) + NADH(2-) + succinate(2-) <=> 4-oxobutanoate + H2O + NAD(+) | intracellular | 1.2.1.16, 1.2.1.24 | TC41_0812 | -
L-glutamate:NAD+ oxidoreductase (transaminating) | H(+) + NADH(2-) + 2-oxoglutarate + L-glutamine zwitterion <=> NAD(+) + 2 L-glutamate | intracellular | 1.4.1.14 | TC41_1135 or TC41_1240 or TC41_3138 or TC41_0124 | -
L-Aspartate:2-oxoglutarate aminotransferase | oxaloacetate + L-glutamate <=> 2-oxoglutarate + L-aspartate(1-) | intracellular | 2.6.1.1 | TC41_3138 | -
L-Glutamate:NADP+ oxidoreductase (transaminating) | H(+) + 2-oxoglutarate + L-glutamine zwitterion + NADPH <=> NADP(+) + 2 L-glutamate | intracellular | 1.4.1.13 | TC41_1135 or TC41_1240 or TC41_3138 or TC41_0124 | -
L-glutamate:NAD+ oxidoreductase (deaminating) | H2O + NAD(+) + L-glutamate <=> H(+) + NADH(2-) + NH4(+) + 2-oxoglutarate | intracellular | 1.4.1.2, 1.4.1.3, 1.4.1.4 | TC41_1240 or TC41_1135 or TC41_3138 | -
L-Glutamate:NADP+ oxidoreductase (deaminating) | H2O + NADP(+) + L-glutamate <=> H(+) + NH4(+) + 2-oxoglutarate + NADPH | intracellular | 1.4.1.13, 1.4.1.2, 1.4.1.3, 1.4.1.4 | TC41_1135 or TC41_1240 or TC41_3138 | -
L-Alanine:2-oxoglutarate aminotransferase | pyruvate + L-glutamate <=> 2-oxoglutarate + L-alanine zwitterion | intracellular | 2.6.1.2 | TC41_0996 | -
L-Alanine:glyoxylate aminotransferase | pyruvate + glycine <=> L-alanine zwitterion + glyoxylate | intracellular | 2.6.1.44 | TC41_0996 | -
L-alanine:oxaloacetate aminotransferase | pyruvate + L-aspartate(1-) <=> L-alanine zwitterion + oxaloacetate | intracellular | 2.6.1.12 | TC41_0996 | -
L-Aspartic acid:oxygen oxidoreductase (deaminating) | H2O + dioxygen + L-aspartate(1-) <=> NH4(+) + hydrogen peroxide + oxaloacetate | intracellular | 1.4.3.15, 1.4.3.16, 1.4.3.2 | TC41_2769 | -
L-Glutamate:ammonia ligase (ADP-forming) | H(+) + L-glutamine zwitterion + ADP + phosphate <=> NH4(+) + ATP + L-glutamate | intracellular | 6.3.1.2 | TC41_1465 or TC41_1524 | -
(S)-1-pyrroline-5-carboxylate:NAD+ oxidoreductase | 2 H2O + (S)-1-pyrroline-5-carboxylate + NAD(+) <=> H(+) + NADH(2-) + L-glutamate | intracellular | 1.5.1.-, 1.5.1.12 | TC41_0438 | -
(S)-1-pyrroline-5-carboxylate:NADP+ oxidoreductase | 2 H2O + (S)-1-pyrroline-5-carboxylate + NADP(+) <=> H(+) + NADPH + L-glutamate | intracellular | 1.5.1.12 | TC41_0438 | -
L-glutamine:D-fructose-6-phosphate isomerase (deaminating) | L-glutamine zwitterion + beta-D-fructofuranose 6-phosphate(2-) <=> 2-ammonio-2-deoxy-D-glucopyranose 6-phosphate(1-) + L-glutamate | intracellular | 2.6.1.16 | TC41_2997 or TC41_1624 | -
L-Glutamine amidohydrolase | H2O + L-glutamine zwitterion <=> NH4(+) + L-glutamate | intracellular | 1.4.1.13, 1.4.7.1, 3.5.1.2, 3.5.1.38, 4.3.3.6, 6.3.5.4, 6.3.5.5 | TC41_1465 or TC41_1524 | -
L-Asparagine amidohydrolase | NH4(+) + L-aspartate(1-) <=> L-asparagine zwitterion + H2O | intracellular | 3.5.1.1, 3.5.1.38, 3.5.5.4 | TC41_0124 | -
Succinate-semialdehyde:NADP+ oxidoreductase | 2 H(+) + succinate(2-) + NADPH <=> 4-oxobutanoate + H2O + NADP(+) | intracellular | 1.2.1.16, 1.2.1.79 | TC41_0812 | -
L-Citrulline:L-aspartate ligase (AMP-forming) | H(+) + diphosphate(3-) + AMP + (N(omega)-L-arginino)succinate(1-) <=> L-citrulline zwitterion + ATP + L-aspartate(1-) | intracellular | 6.3.4.5 | TC41_1138 | -
2-(Nomega-L-arginino)succinate arginine-lyase (fumarate-forming) | L-argininium(1+) + fumarate(2-) <=> (N(omega)-L-arginino)succinate(1-) | intracellular | 4.3.2.1 | TC41_1139 | -